iCW773 (harounbensaadi/GSM-Corynebacterium-glutamicum): Glycerophospholipid metabolism
Organism: Corynebacterium glutamicum ATCC 13032
41 reactions and 15 genes.
The model file names no subsystems; reactions are grouped by the subsystem or pathway that their identifiers have in BiGG, VMH, KEGG or MetaCyc, so a group may be only a fragment of its pathway.

1. acyL_(acyl carrier protein):phosphate acyltransferase (C12:0) (ACPPAT120)
   DodecanoyL_ACP (n-C12:0ACP) + H+ + Phosphate => acyl carrier protein + Dodecanoly-phosphate (n-C12:0)  (cytosol)
   Genes: cg2473 Closed in the default model.

2. acyL_(acyl carrier protein):phosphate acyltransferase (C14:0) (ACPPAT140)
   H+ + MyristoyL_ACP (n-C14:0ACP) + Phosphate => acyl carrier protein + TetradecanoyL_phosphate (n-C14:0)  (cytosol)
   Genes: cg2473

3. acylphosphatase (C14:0) (APH140)
   H2O + TetradecanoyL_phosphate (n-C14:0) => 2 H+ + Phosphate + tetradecanoate (n-C14:0)  (cytosol)
   Genes: cg2266

4. acyL_(acyl carrier protein):phosphate acyltransferase (C14:1) (ACPPAT141)
   H+ + Phosphate + cis-tetradec-7-enoyL_[acyL_carrier protein] (n-C14:1) => acyl carrier protein + TetradecanoyL_phosphate (n-C14:1)  (cytosol)
   Genes: cg2473 Closed in the default model.

5. acyL_(acyl carrier protein):phosphate acyltransferase (C16:0) (ACPPAT160)
   H+ + PalmitoyL_ACP (n-C16:0ACP) + Phosphate => acyl carrier protein + HexadecanoyL_phosphate (n-C16:0)  (cytosol)
   Genes: cg2473 Closed in the default model.

6. acyL_(acyl carrier protein):phosphate acyltransferase (C16:1) (ACPPAT161)
   H+ + cis-hexadec-9-enoyL_[acyL_carrier protein] (n-C16:1) + Phosphate => acyl carrier protein + HexadecanoyL_phosphate (n-C16:1)  (cytosol)
   Genes: cg2473 Closed in the default model.

7. acyL_(acyl carrier protein):phosphate acyltransferase (C18:0) (ACPPAT180)
   H+ + OctadecanoyL_ACP (n-C18:0ACP) + Phosphate => acyl carrier protein + OctadecanoyL_phosphate (n-C18:0)  (cytosol)
   Genes: cg2473 Closed in the default model.

8. acyL_(acyl carrier protein):phosphate acyltransferase (C18:1) (ACPPAT181)
   H+ + cis-octadec-11-enoyL_[acyL_carrier protein] (n-C18:1) + Phosphate => acyl carrier protein + OctadecanoyL_phosphate (n-C18:1)  (cytosol)
   Genes: cg2473 Closed in the default model.

9. Glycerophosphodiester phosphodiesterase (Glycerophosphoethanolamine)1 (GPDDA2), EC 3.1.4.2, 3.1.4.46
   sn-Glycero-3-phosphoethanolamine + H2O => Ethanolamine + Glycerol 3-phosphate + H+  (cytosol)
   Genes: cg1572 and cg3215 Closed in the default model.

10. glyceroL_3-phosphate acyltransferase (C12:0) (G3PAT120), EC 2.3.1.15
   DodecanoyL_ACP (n-C12:0ACP) + Glycerol 3-phosphate => 1_DodecanoyL_sn-glycerol 3-phosphate + acyl carrier protein  (cytosol)
   Genes: cg1578 or cg2472 or cg3050 or cg3163 or cg3200 Closed in the default model.

11. 1-tetradecanoyL_sn-glycerol 3-phosphate O-acyltransferase (n-C12:0) (AGPAT120), EC 2.3.1.51
   1_DodecanoyL_sn-glycerol 3-phosphate + DodecanoyL_ACP (n-C12:0ACP) => acyl carrier protein + 1,2_DidodecanoyL_sn-glycerol 3-phosphate  (cytosol)
   Genes: cg2398 Closed in the default model.

12. CDP_Diacylglycerol synthetase (n-C12:0) (DASYN120), EC 2.7.7.41
   CTP + H+ + 1,2_DidodecanoyL_sn-glycerol 3-phosphate => CDP-1,2_Didodecanoylglycerol + Diphosphate  (cytosol)
   Genes: cg2216 Closed in the default model.

13. Phosphatidylglycerol synthase (n-C12:0) (PGSA120), EC 2.7.8.5
   CDP-1,2_Didodecanoylglycerol + Glycerol 3-phosphate => CMP + H+ + Phosphatidylglycerophosphate (didodecanoyl, n-C12:0)  (cytosol)
   Genes: cg1878 and cg2154 Closed in the default model.

14. glyceroL_3-phosphate acyltransferase (C14:0) (G3PAT140), EC 2.3.1.15
   Glycerol 3-phosphate + MyristoyL_ACP (n-C14:0ACP) => 1-tetradecanoyL_sn-glycerol 3-phosphate + acyl carrier protein  (cytosol)
   Genes: cg1578 or cg2472 or cg3050 or cg3163 or cg3200 Closed in the default model.

15. 1-tetradecanoyL_sn-glycerol 3-phosphate O-acyltransferase (n-C14:0) (AGPAT140), EC 2.3.1.51
   1-tetradecanoyL_sn-glycerol 3-phosphate + MyristoyL_ACP (n-C14:0ACP) => acyl carrier protein + 1,2_DitetradecanoyL_sn-glycerol 3-phosphate  (cytosol)
   Genes: cg2398 Closed in the default model.

16. CDP_Diacylglycerol synthetase (n-C14:0) (DASYN140), EC 2.7.7.41
   CTP + H+ + 1,2_DitetradecanoyL_sn-glycerol 3-phosphate => CDP-1,2_Ditetradecanoylglycerol + Diphosphate  (cytosol)
   Genes: cg2216 Closed in the default model.

17. Phosphatidylglycerol synthase (n-C14:0) (PGSA140)
   CDP-1,2_Ditetradecanoylglycerol + Glycerol 3-phosphate => CMP + H+ + Phosphatidylglycerophosphate (ditetradecanoyl, n-C14:0)  (cytosol)
   Genes: cg1878 and cg2154 Closed in the default model.

18. glyceroL_3-phosphate acyltransferase (C14:1) (G3PAT141), EC 2.3.1.15
   Glycerol 3-phosphate + cis-tetradec-7-enoyL_[acyL_carrier protein] (n-C14:1) => 1-tetradec-7-enoyL_sn-glycerol 3-phosphate + acyl carrier protein  (cytosol)
   Genes: cg1578 or cg2472 or cg3050 or cg3163 or cg3200 Closed in the default model.

19. 1-tetradec-7-enoyL_sn-glycerol 3-phosphate O-acyltransferase (n-C14:1) (AGPAT141), EC 2.3.1.51
   1-tetradec-7-enoyL_sn-glycerol 3-phosphate + cis-tetradec-7-enoyL_[acyL_carrier protein] (n-C14:1) => acyl carrier protein + 1,2_Ditetradec-7-enoyL_sn-glycerol 3-phosphate  (cytosol)
   Genes: cg2398 Closed in the default model.

20. CDP_Diacylglycerol synthetase (n-C14:1) (DASYN141), EC 2.7.7.41
   CTP + H+ + 1,2_Ditetradec-7-enoyL_sn-glycerol 3-phosphate => CDP-1,2_Ditetradec-7-enoylglycerol + Diphosphate  (cytosol)
   Genes: cg2216 Closed in the default model.

21. Phosphatidylglycerol synthase (n-C14:1) (PGSA141)
   CDP-1,2_Ditetradec-7-enoylglycerol + Glycerol 3-phosphate => CMP + H+ + Phosphatidylglycerophosphate (ditetradec-7-enoyl, n-C14:1)  (cytosol)
   Genes: cg1878 and cg2154 Closed in the default model.

22. glyceroL_3-phosphate acyltransferase (C16:0) (G3PAT160), EC 2.3.1.15
   Glycerol 3-phosphate + PalmitoyL_ACP (n-C16:0ACP) => 1-hexadecanoyL_sn-glycerol 3-phosphate + acyl carrier protein  (cytosol)
   Genes: cg1578 or cg2472 or cg3050 or cg3163 or cg3200 Closed in the default model.

23. 1-hexadecanoyL_sn-glycerol 3-phosphate O-acyltransferase (n-C16:0) (AGPAT160), EC 2.3.1.51
   1-hexadecanoyL_sn-glycerol 3-phosphate + PalmitoyL_ACP (n-C16:0ACP) => acyl carrier protein + 1,2_DihexadecanoyL_sn-glycerol 3-phosphate  (cytosol)
   Genes: cg2398 Closed in the default model.

24. CDP_Diacylglycerol synthetase (n-C16:0) (DASYN160), EC 2.7.7.41
   CTP + H+ + 1,2_DihexadecanoyL_sn-glycerol 3-phosphate => CDP-1,2_Dihexadecanoylglycerol + Diphosphate  (cytosol)
   Genes: cg2216 Closed in the default model.

25. Phosphatidylglycerol synthase (n-C16:0) (PGSA160), EC 2.7.8.5
   CDP-1,2_Dihexadecanoylglycerol + Glycerol 3-phosphate => CMP + H+ + Phosphatidylglycerophosphate (dihexadecanoyl, n-C16:0)  (cytosol)
   Genes: cg1878 and cg2154 Closed in the default model.

26. glyceroL_3-phosphate acyltransferase (C16:1) (G3PAT161), EC 2.3.1.15
   Glycerol 3-phosphate + cis-hexadec-9-enoyL_[acyL_carrier protein] (n-C16:1) => 1-hexadec-9-enoyL_sn-glycerol 3-phosphate + acyl carrier protein  (cytosol)
   Genes: cg1578 or cg2472 or cg3050 or cg3163 or cg3200 Closed in the default model.

27. 1-hexadec-7-enoyL_sn-glycerol 3-phosphate O-acyltransferase (n-C16:1) (AGPAT161), EC 2.3.1.51
   1-hexadec-9-enoyL_sn-glycerol 3-phosphate + cis-hexadec-9-enoyL_[acyL_carrier protein] (n-C16:1) => acyl carrier protein + 1,2_Dihexadec-9-enoyL_sn-glycerol 3-phosphate  (cytosol)
   Genes: cg2398 Closed in the default model.

28. CDP_Diacylglycerol synthetase (n-C16:1) (DASYN161), EC 2.7.7.41
   CTP + H+ + 1,2_Dihexadec-9-enoyL_sn-glycerol 3-phosphate => CDP-1,2_Dihexadec-9-enoylglycerol + Diphosphate  (cytosol)
   Genes: cg2216 Closed in the default model.

29. Phosphatidylglycerol synthase (n-C16:1) (PGSA161), EC 2.7.8.5
   CDP-1,2_Dihexadec-9-enoylglycerol + Glycerol 3-phosphate => CMP + H+ + Phosphatidylglycerophosphate (dihexadec-9-enoyl, n-C16:1)  (cytosol)
   Genes: cg1878 and cg2154 Closed in the default model.

30. glyceroL_3-phosphate acyltransferase (C18:0) (G3PAT180), EC 2.3.1.15
   Glycerol 3-phosphate + OctadecanoyL_ACP (n-C18:0ACP) => 1-octadecanoyL_sn-glycerol 3-phosphate + acyl carrier protein  (cytosol)
   Genes: cg1578 or cg2472 or cg3050 or cg3163 or cg3200

31. 1-octadecanoyL_sn-glycerol 3-phosphate O-acyltransferase (n-C18:0) (AGPAT180), EC 2.3.1.51
   1-octadecanoyL_sn-glycerol 3-phosphate + OctadecanoyL_ACP (n-C18:0ACP) => acyl carrier protein + 1,2_DioctadecanoyL_sn-glycerol 3-phosphate  (cytosol)
   Genes: cg2398 Closed in the default model.

32. CDP_Diacylglycerol synthetase (n-C18:0) (DASYN180), EC 2.7.7.41
   CTP + H+ + 1,2_DioctadecanoyL_sn-glycerol 3-phosphate => CDP-1,2_Dioctadecanoylglycerol + Diphosphate  (cytosol)
   Genes: cg2216 Closed in the default model.

33. Phosphatidylglycerol synthase (n-C18:0) (PGSA180), EC 2.7.8.5
   CDP-1,2_Dioctadecanoylglycerol + Glycerol 3-phosphate => CMP + H+ + Phosphatidylglycerophosphate (dioctadecanoyl, n-C18:0)  (cytosol)
   Genes: cg1878 and cg2154 Closed in the default model.

34. Lysophospholipase L1 (2-acylglycerophosphotidate, n-C18:0) (LPLIPAL1A180pp), EC 3.1.1.5
   1-octadecanoyL_sn-glycerol 3-phosphate + H2O => Glycerol 3-phosphate + H+ + octadecanoate (n-C18:0)  (cytosol)
   Genes: cg0109 or cg0110

35. glyceroL_3-phosphate acyltransferase (C18:1) (G3PAT181), EC 2.3.1.15
   Glycerol 3-phosphate + cis-octadec-11-enoyL_[acyL_carrier protein] (n-C18:1) => 1-octadec-11-enoyL_sn-glycerol 3-phosphate + acyl carrier protein  (cytosol)
   Genes: cg1578 or cg2472 or cg3050 or cg3163 or cg3200 Closed in the default model.

36. 1-octadec-7-enoyL_sn-glycerol 3-phosphate O-acyltransferase (n-C18:1) (AGPAT181), EC 2.3.1.51
   1-octadec-11-enoyL_sn-glycerol 3-phosphate + cis-octadec-11-enoyL_[acyL_carrier protein] (n-C18:1) => acyl carrier protein + 1,2_Dioctadec-11-enoyL_sn-glycerol 3-phosphate  (cytosol)
   Genes: cg2398 Closed in the default model.

37. CDP_Diacylglycerol synthetase (n-C18:1) (DASYN181), EC 2.7.7.41
   CTP + H+ + 1,2_Dioctadec-11-enoyL_sn-glycerol 3-phosphate => CDP-1,2_Dioctadec-11-enoylglycerol + Diphosphate  (cytosol)
   Genes: cg2216 Closed in the default model.

38. Phosphatidylglycerol synthase (n-C18:1) (PGSA181), EC 2.7.8.5
   CDP-1,2_Dioctadec-11-enoylglycerol + Glycerol 3-phosphate => CMP + H+ + Phosphatidylglycerophosphate (dioctadec-11-enoyl, n-C18:1)  (cytosol)
   Genes: cg1878 and cg2154 Closed in the default model.

39. Glycerophosphodiester phosphodiesterase (Glycerophosphoserine)1 (GPDDA3), EC 3.1.4.46
   Glycerophosphoserine + H2O => Glycerol 3-phosphate + H+ + L_Serine  (cytosol)
   Genes: cg1572 and cg3215 Closed in the default model.

40. Glycerophosphodiester phosphodiesterase (Glycerophosphoglycerol) (GPDDA4), EC 3.1.4.46
   Glycerophosphoglycerol + H2O => Glycerol 3-phosphate + Glycerol + H+  (cytosol)
   Genes: cg1572 and cg3215 Closed in the default model.

41. Glycerophosphodiester phosphodiesterase (Glycerophosphoinositol) (GPDDA5), EC 3.1.4.44
   sn-Glycero-3-phospho-1-inositol + H2O => Glycerol 3-phosphate + H+ + myo-Inositol  (cytosol)
   Genes: cg1572 and cg3215 Closed in the default model.